Pichia stipitis (ModelSEED/ModelSEEDDatabase): Oxidative phosphorylation
Organism: Scheffersomyces stipitis
11 reactions.

1. Succinate reductase
   FADH2 + Ubiquinone => FAD + Ubiquinol  (m)

2. Succinate reductase
   Succinate + FAD <=> Fumarate + FADH2  (m)

3. NADH:ubiquinone oxidoreductase
   2 H+ [m] + NADH [m] + Ubiquinone [m] => H+ [c] + NAD+ [m] + Ubiquinol [m]

4. ATPase
   ATP + H2O => ADP + Orthophosphate  (m)

5. ATPase
   ATP + H2O => ADP + Orthophosphate  (c)

6. ATPase
   ATP + H2O => ADP + Orthophosphate  (c)

7. diphosphate phosphohydrolase
   H2O + Diphosphate => H+ + 2 Orthophosphate  (m)

8. ATP phosphohydrolase (H+/K+-exchanging)
   2 H+ [c] + ADP [m] + Orthophosphate [m] => 3 H+ [m] + ATP [m] + H2O [m]

9. Alternative oxidase
   2 H+ + Ubiquinol + 0.5 Oxygen => H2O + Ubiquinone  (m)

10. Ubiquinol:ferricytochrome-c oxidoreductase
   2 Ferricytochrome c [m] + H+ [m] + Ubiquinol [m] => 2 H+ [c] + 2 Ferrocytochrome c [m] + Ubiquinone [m]

11. Ferrocytochrome-c:oxygen oxidoreductase
   4 Ferrocytochrome c [m] + 8 H+ [m] + Oxygen [m] => 4 H+ [c] + 4 Ferricytochrome c [m] + 2 H2O [m]